One subsystem of AGORA2 Bacteroides thetaiotaomicron dnLKV9, a genome-scale metabolic model of Bacteroides thetaiotaomicron dnLKV9, version 2.01: 10 reactions and 64 genes.

- Acyl coenzyme A + sphinganine(1+) <-> Coenzyme A + dihydroceramide + 2 proton in the cytosol. acyl-CoA:sphingosine N-acyltransferase, encoded by WP_016269142.1.
- Acyl coenzyme A + sphingosine(1+) <-> Coenzyme A + N-acylsphingosine + 2 proton in the cytosol. Acyl-CoA:sphingosine N-acyltransferase, encoded by WP_016269142.1.
- Acyl coenzyme A + sphingosylphosphorylcholine <-> Coenzyme A + 2 proton + sphingomyelin betaine in the cytosol. Acyl-CoA:sphingosine N-acyltransferase, encoded by WP_016269142.1.
- Water + sphingomyelin betaine -> choline phosphate(1-) + N-acylsphingosine + proton in the cytosol. Sphingomyelin Phosphodiesterase (EC 3.1.4.12), encoded by C799_RS15995 or FE838_RS19705 [WP_011107667.1].
- N-Acetyl-D-galactosaminyl-1,4-beta-N-acetylneuraminyl-2,3-alpha-D- galactosyl-1,4-beta-D-glucosylceramide + Water <-> N-acetylneuraminate + GA2 in the cytosol. N-Acetyl-D-galactosaminyl-(N-acetylneuraminyl)-D-galactosyl-D-glucosylceramide Hydrolase, encoded by C799_RS22490 or C799_RS05745 or C799_RS22500 or WP_032813700.1 or WP_016266941.1 or WP_016268134.1 or C799_RS07755 or WP_016268940.1 or C799_RS13635 or C799_RS07145 or WP_016269674.1 or FE838_RS06030 [WP_011108750.1] or C799_RS05675 or C799_RS15710 or WP_016269048.1.
- beta-D-Galactosyl-1,4-beta-D-glucosylceramide + N-acetylneuraminate <-> alpha-N-acetylneuraminosyl-(2->3)-beta-D-galactosyl-(1->4)-beta-D-glucosylceramide(1-) + Water in the cytosol. (N-Acetylneuraminyl)-D-galactosyl-D-glucosylceramide hydrolase, encoded by WP_016266941.1 or WP_032813700.1 or C799_RS07755 or WP_016268134.1 or C799_RS22490 or C799_RS05745 or C799_RS22500 or C799_RS13635 or WP_016268940.1 or FE838_RS06030 [WP_011108750.1] or WP_016269674.1 or C799_RS07145 or WP_016269048.1 or C799_RS05675 or C799_RS15710.
- beta-D-Galactosyl-1,4-beta-D-glucosylceramide + Water <-> D-Galactose + D-glucosyl-N-acylsphingosine in the cytosol. beta-D-Galactosyl-1,4-beta-D-glucosylceramide galactohydrolase, encoded by C799_RS16975 or WP_016267639.1 or C799_RS02050 or FE838_RS07075 [WP_008762477.1] or C799_RS10830 or C799_RS05785 or WP_016267917.1 or WP_050581194.1 or WP_016269271.1 or C799_RS13480 or C799_RS14825 or C799_RS21770 or WP_016268487.1 or C799_RS16970 or WP_032813948.1 or C799_RS10565 or C799_RS03615 or C799_RS10050 or C799_RS15795 or C799_RS05550 or C799_RS01255 or C799_RS13335 or WP_032813832.1 or C799_RS16955 or WP_032814326.1 or C799_RS10630 or C799_RS08790 or C799_RS17080 or WP_016267043.1 or C799_RS22480 or C799_RS12320 or WP_050581216.1 or C799_RS07410 or C799_RS10395 or WP_016269761.1 or C799_RS08910 or C799_RS07890 or C799_RS05780 or WP_016269502.1 or C799_RS10655 or C799_RS22440 or C799_RS11125 or C799_RS18325 or C799_RS0123340 or C799_RS07230.
- beta-D-Galactosyl-1,4-beta-D-glucosylceramide + Water <-> beta D-Galactose + D-glucosyl-N-acylsphingosine in the cytosol. beta-D-Galactosyl-1,4-beta-D-glucosylceramide galactohydrolase, encoded by C799_RS05550 or C799_RS15795 or C799_RS13335 or WP_032813832.1 or C799_RS16955 or C799_RS01255 or C799_RS17080 or C799_RS10630 or WP_032814326.1 or C799_RS08790 or WP_016267043.1 or C799_RS12320 or C799_RS22480 or WP_050581216.1 or C799_RS07410 or C799_RS08910 or WP_016269761.1 or C799_RS10395 or C799_RS07890 or C799_RS05780 or C799_RS10655 or WP_016269502.1 or C799_RS22440 or C799_RS11125 or C799_RS18325 or C799_RS07230 or C799_RS0123340 or C799_RS16975 or WP_016267639.1 or FE838_RS07075 [WP_008762477.1] or C799_RS10830 or C799_RS02050 or WP_016267917.1 or C799_RS05785 or WP_050581194.1 or WP_016269271.1 or C799_RS13480 or C799_RS14825 or WP_016268487.1 or C799_RS21770 or C799_RS16970 or WP_032813948.1 or C799_RS10565 or C799_RS03615 or C799_RS10050.
- N-acetylneuraminosyl-D-galactosyl-N-acetyl-D-galactosaminyl-(N-acetylneuraminosyl)-D-galactosyl-D-glucosylceramide dianion + Water -> N-acetylneuraminate + ganglioside GM1 in the cytosol. Sialidase, Cytosol (Neu2), encoded by WP_016269674.1 or C799_RS07145 or FE838_RS06030 [WP_011108750.1] or C799_RS15710 or C799_RS05675 or WP_016269048.1 or C799_RS22500 or C799_RS05745 or C799_RS22490 or C799_RS07755 or WP_016268134.1 or WP_016266941.1 or WP_032813700.1 or WP_016268940.1 or C799_RS13635.
- Galactosylceramidesulfate + Water <-> D-galactosyl-N-acylsphingosine + 2 proton + sulfate in the cytosol. Sulfatide sulfohydrolase, encoded by WP_050581186.1.

Subsystem: Sphingolipid metabolism